One subsystem of LPL_RA7 (Devlin-Moyer/macaw), a genome-scale metabolic model of Lactiplantibacillus plantarum WCFS1: 7 reactions and 4 genes.

reaction | equation | compartment | EC | gene rule | PMID
2'-deoxycytidine diphosphate:oxidized NrdH glutaredoxin-like protein oxidoreductase;CDP reductase | CDP + Reduced-NrdH-Proteins → dCDP + Oxidized-NrdH-Proteins + H2O | system | 1.17.4.1 | lp_0693 | -
dCDP kinase | ATP + dCDP → ADP + dCTP | system | 2.7.4.6 | lp_0242 | -
2'-deoxyuridine 5'-diphosphate:oxidized NrdH glutaredoxin-like protein oxidoreductase;UDP reductase | Reduced-NrdH-Proteins + UDP → dUDP + Oxidized-NrdH-Proteins + H2O | system | 1.17.4.1 | lp_0693 | -
dUDP kinase | ATP + dUDP → ADP + dUTP | system | 2.7.4.6 | lp_0242 | -
thymidylate synthase;dTMP synthase;5,10-methylenetetrahydrofolate:dUMP C-methyltransferase | dUMP + (-)CH2H4folate → DIHYDROFOLATE-GLU-N + dTMP | system | 2.1.1.45 | lp_1870 | -
thymidylate kinase;dTMP kinase | ATP + dTMP → ADP + dTDP | system | 2.7.4.12, 2.7.4.13, 2.7.4.9 | lp_0703 | -
dTDP kinase | ATP + dTDP → ADP + dTTP | system | 2.7.4.6 | lp_0242 | -

Genes: lp_0242, lp_0693, lp_0703, lp_1870

Subsystem: superpathway of pyrimidine deoxyribonucleotides de novo biosynthesis (E. coli)